One subsystem of Eubacterium rectale (franciscozorrilla/Chalmers-iGEM2018), a genome-scale metabolic model of an organism or community that the file does not name: 3 reactions.

1. hydroxyethylthiazole kinase
   4-Methyl-5-(2-hydroxyethyl)-thiazole + ATP -> 4-Methyl-5-(2-phosphoethyl)-thiazole + ADP + H+  (c_ere)

2. thiamine-phosphate diphosphorylase
   2-Methyl-4-amino-5-hydroxymethylpyrimidine diphosphate + 4-Methyl-5-(2-phosphoethyl)-thiazole + H+ -> Diphosphate + Thiamin monophosphate  (c_ere)

3. phosphomethylpyrimidine kinase
   4-Amino-2-methyl-5-phosphomethylpyrimidine + ATP -> 2-Methyl-4-amino-5-hydroxymethylpyrimidine diphosphate + ADP  (c_ere)

Subsystem: Thiamine Metabolism